JB_bin_30_pep (JianfengLiu1/Biohydrogen_GEMs_iMeta): Transport, extracellular
Organism: an organism or community that the file does not name
26 reactions and 8 genes.
The model file names no subsystems; reactions are grouped by the subsystem or pathway that their identifiers have in BiGG, VMH, KEGG or MetaCyc, so a group may be only a fragment of its pathway.

- Acetaldehyde [extracellular space] ⇌ Acetaldehyde [cytosol]. Acetaldehyde reversible transport, spontaneous (no gene).
- L-Alanine [extracellular space] + Sodium [extracellular space] → L-Alanine [cytosol] + Sodium [cytosol]. Alanine-Sodium symporter, encoded by JB_bin_30_GM000039.
- L-Asparagine [extracellular space] + Sodium [extracellular space] → L-Asparagine [cytosol] + Sodium [cytosol]. L-asparagine transport in via sodium symport, encoded by JB_bin_30_GM000039.
- Benzoate [extracellular space] ⇌ Benzoate [cytosol]. Benzoate transport (diffusion), spontaneous (no gene).
- CO2 [extracellular space] ⇌ CO2 [cytosol]. CO2 transporter via diffusion, spontaneous (no gene).
- Cytidine [extracellular space] + Sodium [extracellular space] → Cytidine [cytosol] + Sodium [cytosol]. Cytidine transport in via sodium symport, encoded by JB_bin_30_GM001314.
- Deoxyadenosine [extracellular space] + H+ [extracellular space] → Deoxyadenosine [cytosol] + H+ [cytosol]. Deoxyadenosine transport in via proton symport, encoded by JB_bin_30_GM001314.
- Deoxycytidine [extracellular space] + H+ [extracellular space] → Deoxycytidine [cytosol] + H+ [cytosol]. Deoxycytidine transport in via proton symport, encoded by JB_bin_30_GM001314.
- Deoxyuridine [extracellular space] + H+ [extracellular space] → Deoxyuridine [cytosol] + H+ [cytosol]. Deoxyuridine transport in via proton symport, encoded by JB_bin_30_GM001314.
- Fe2+ [extracellular space] → Fe2+ [cytosol]. Iron  II  transport, encoded by JB_bin_30_GM000677.
- Glycolaldehyde [extracellular space] ⇌ Glycolaldehyde [cytosol]. Glycoaldehydye reversible transport, no gene assigned.
- D-Glucose [extracellular space] + H+ [extracellular space] → D-Glucose [cytosol] + H+ [cytosol]. D-glucose transport in via proton symport, encoded by JB_bin_30_GM000046.
- Glycerol [cytosol] ⇌ Glycerol [extracellular space]. Glycerol transport via channel, no gene assigned.
- Glycine [extracellular space] + Sodium [extracellular space] → Glycine [cytosol] + Sodium [cytosol]. Glycine transport via sodium symport, encoded by JB_bin_30_GM000039.
- H2O [extracellular space] ⇌ H2O [cytosol]. H2O transport via diffusion, spontaneous (no gene).
- H+ [extracellular space] + L-Lysine [extracellular space] → H+ [cytosol] + L-Lysine [cytosol]. L lysine reversible transport via proton symport, no gene assigned.
- L-Lysine [extracellular space] ⇌ L-Lysine [cytosol]. LYStiDF, no gene assigned.
- H+ [extracellular space] + Sodium [cytosol] → H+ [cytosol] + Sodium [extracellular space]. Sodium proton antiporter  HNA is 11, encoded by JB_bin_30_GM000475 or JB_bin_30_GM000478.
- Ammonium [extracellular space] ⇌ Ammonium [cytosol]. Ammonia reversible transport, encoded by JB_bin_30_GM000434.
- Protoheme [extracellular space] ⇌ Protoheme [cytosol]. Heme transport, no gene assigned.
- H+ [extracellular space] + Spermidine [cytosol] → H+ [cytosol] + Spermidine [extracellular space]. Spermidine transport in via proton antiport, no gene assigned.
- Sodium [extracellular space] + Thymidine [extracellular space] → Sodium [cytosol] + Thymidine [cytosol]. Thymidine transport in via sodium symport, encoded by JB_bin_30_GM001314.
- H+ [extracellular space] + Thiamin [extracellular space] → H+ [cytosol] + Thiamin [cytosol]. Thiamine transport in via proton symport, no gene assigned.
- L-Tyrosine [extracellular space] ⇌ L-Tyrosine [cytosol]. L-tyrosine transport, no gene assigned.
- H+ [extracellular space] + Uridine [extracellular space] → H+ [cytosol] + Uridine [cytosol]. Uridine transport in via proton symport, encoded by JB_bin_30_GM001314.
- D-Xylose [extracellular space] ⇌ D-Xylose [cytosol]. D xylose reversible transport, encoded by JB_bin_30_GM000844.